Pyrimidine metabolism - Chlamydia muridarum Nigg3 CMUT3-5
KEGG pathway cmz00240
Organism: Chlamydia muridarum Nigg3 CMUT3-5 (Prokaryotes > Bacteria > Chlamydiota > Chlamydia)
Derived from the reference map by orthology, which does not show that the pathway is active here.
Class: Metabolism > Nucleotide metabolism

## Pyrimidine ribonucleotide biosynthesis, UMP => UDP/UTP,CDP/CTP (module M00052, complete in this genome)
1. UMP <=> UDP. ATP + UMP <=> ADP + UDP (R00158, EC 2.7.4.22). Catalysed by uridylate kinase: TAC_00265.
2. UDP <=> UTP. ATP + UDP <=> ADP + UTP (R00156, EC 2.7.4.6). Catalysed by nucleoside-diphosphate kinase: ndk (TAC_04170).
3. UTP => CTP. ATP + UTP + Ammonia <=> ADP + Orthophosphate + CTP (R00571, EC 6.3.4.2). Catalysed by CTP synthase: pyrG (TAC_02385). Alternatively: ATP + UTP + L-Glutamine + H2O <=> ADP + Orthophosphate + CTP + L-Glutamate (R00573, EC 6.3.4.2). Catalysed by CTP synthase: pyrG.
4. CTP <=> CDP. ATP + CDP <=> ADP + CTP (R00570, EC 2.7.4.6). Catalysed by nucleoside-diphosphate kinase: ndk.

## Deoxyribonucleotide biosynthesis, ADP/GDP/CDP/UDP => dATP/dGTP/dCTP/dUTP (module M00053, complete in this genome)
1. ADP => dADP. dADP + Thioredoxin disulfide + H2O <=> Thioredoxin + ADP (R02017, EC 1.17.4.1). Catalysed by ribonucleoside-diphosphate reductase alpha chain: TAC_01125; ribonucleoside-diphosphate reductase beta chain: TAC_01130.
2. dADP => dATP. ATP + dADP <=> ADP + dATP (R01137, EC 2.7.4.6). Catalysed by nucleoside-diphosphate kinase: ndk.
3. New starting compound: GDP => dGDP. dGDP + Thioredoxin disulfide + H2O <=> GDP + Thioredoxin (R02019, EC 1.17.4.1). Catalysed by ribonucleoside-diphosphate reductase alpha chain: TAC_01125; ribonucleoside-diphosphate reductase beta chain: TAC_01130.
4. dGDP => dGTP. ATP + dGDP <=> ADP + dGTP (R01857, EC 2.7.4.6). Catalysed by nucleoside-diphosphate kinase: ndk.
5. New starting compound: CDP => dCDP. dCDP + Thioredoxin disulfide + H2O <=> Thioredoxin + CDP (R02024, EC 1.17.4.1). Catalysed by ribonucleoside-diphosphate reductase alpha chain: TAC_01125; ribonucleoside-diphosphate reductase beta chain: TAC_01130.
6. dCDP <=> dCTP. ATP + dCDP <=> ADP + dCTP (R02326, EC 2.7.4.6). Catalysed by nucleoside-diphosphate kinase: ndk.
7. New starting compound: UDP => dUDP. dUDP + Thioredoxin disulfide + H2O <=> Thioredoxin + UDP (R02018, EC 1.17.4.1). Catalysed by ribonucleoside-diphosphate reductase alpha chain: TAC_01125; ribonucleoside-diphosphate reductase beta chain: TAC_01130.
8. dUDP <=> dUTP. ATP + dUDP <=> ADP + dUTP (R02331, EC 2.7.4.6). Catalysed by nucleoside-diphosphate kinase: ndk.

## Pyrimidine deoxyribonucleotide biosynthesis, UDP => dTTP (module M00938, partly present)
1. UDP => dUDP. Reaction R02018 (TAC_01125, TAC_01130), as in step 7 of module M00053.
2. dUDP <=> dUTP. Reaction R02331 (ndk), as in step 8 of module M00053.
3. dUTP => dUMP. dUTP + H2O <=> dUMP + Diphosphate (R02100, EC 3.6.1.23). Catalysed by dUTP diphosphatase: TAC_02975.
4. dUMP => dTMP. Reaction R02101 or R06613. No gene is listed for this step.
5. dTMP => dTDP. ATP + dTMP <=> ADP + dTDP (R02094, EC 2.7.4.9). Catalysed by dTMP kinase: TAC_02410.
6. dTDP <=> dTTP. ATP + dTDP <=> ADP + dTTP (R02093, EC 2.7.4.6). Catalysed by nucleoside-diphosphate kinase: ndk.

## Further reactions
  Uracil => UMP. UMP + Diphosphate <=> Uracil + 5-Phospho-alpha-D-ribose 1-diphosphate (R00966, EC 2.4.2.9). Catalysed by uracil phosphoribosyltransferase: upp (TAC_04415).
  UMP => Uridine. UMP + H2O <=> Uridine + Orthophosphate (R00963, EC 3.1.3.5). Catalysed by 5'/3'-nucleotidase: TAC_02590.
  dUMP => dUDP. ATP + dUMP <=> ADP + dUDP (R02098, EC 2.7.4.9). Catalysed by dTMP kinase: TAC_02410.
  dUMP => Deoxyuridine. dUMP + H2O <=> Deoxyuridine + Orthophosphate (R02102, EC 3.1.3.5). Catalysed by 5'/3'-nucleotidase: TAC_02590.
  dTMP => Thymidine. dTMP + H2O <=> Thymidine + Orthophosphate (R01569, EC 3.1.3.5). Catalysed by 5'/3'-nucleotidase: TAC_02590.
  dTTP => dTMP. dTTP + H2O <=> dTMP + Diphosphate (R11323, EC 3.6.1.-). Catalysed by nucleoside triphosphate pyrophosphatase: TAC_03300.
  UTP => UMP. UTP + H2O <=> UMP + Diphosphate (R00662, EC 3.6.1.-). Catalysed by nucleoside triphosphate pyrophosphatase: TAC_03300.
  CTP => CMP. CTP + H2O <=> CMP + Diphosphate (R00515, EC 3.6.1.-). Catalysed by nucleoside triphosphate pyrophosphatase: TAC_03300.
  CMP => Cytidine. CMP + H2O <=> Cytidine + Orthophosphate (R00511, EC 3.1.3.5). Catalysed by 5'/3'-nucleotidase: TAC_02590.
  CMP <=> CDP. ATP + CMP <=> ADP + CDP (R00512, EC 2.7.4.25). Catalysed by CMP/dCMP kinase: TAC_03880.
  dCMP => Deoxycytidine. dCMP + H2O <=> Deoxycytidine + Orthophosphate (R01664, EC 3.1.3.5). Catalysed by 5'/3'-nucleotidase: TAC_02590.
  dCMP <=> dCDP. ATP + dCMP <=> ADP + dCDP (R01665, EC 2.7.4.25). Catalysed by CMP/dCMP kinase: TAC_03880.
  2'-Deoxy-5-hydroxymethylcytidine-5'-diphosphate => 2'-Deoxy-5-hydroxymethylcytidine-5'-triphosphate. 2'-Deoxy-5-hydroxymethylcytidine-5'-diphosphate + ATP <=> 2'-Deoxy-5-hydroxymethylcytidine-5'-triphosphate + ADP (R00139, EC 2.7.4.6). Catalysed by nucleoside-diphosphate kinase: ndk.
  dCTP => dUTP. dCTP + H2O <=> dUTP + Ammonia (R02325, EC 3.5.4.13). Catalysed by dCTP deaminase: TAC_01615.
  3'-UMP => Uridine. 3'-UMP + H2O <=> Uridine + Orthophosphate (R01877, EC 3.1.3.6). Catalysed by 5'/3'-nucleotidase: TAC_02590.
  3'-CMP => Cytidine. 3'-CMP + H2O <=> Cytidine + Orthophosphate (R02370, EC 3.1.3.6). Catalysed by 5'/3'-nucleotidase: TAC_02590.

## Modules complete in this genome
  Pyrimidine ribonucleotide biosynthesis, UMP => UDP/UTP,CDP/CTP (M00052)
  Deoxyribonucleotide biosynthesis, ADP/GDP/CDP/UDP => dATP/dGTP/dCTP/dUTP (M00053)
